One subsystem of iPS189 (cdanielmachado/carveme_paper), a genome-scale metabolic model of Mycoplasmoides genitalium G37: 17 reactions and 6 genes.
The model file names no subsystems; reactions are grouped by the subsystem or pathway that their identifiers have in BiGG, VMH, KEGG or MetaCyc, so a group may be only a fragment of its pathway.

reaction | equation | compartment | EC | gene rule | PMID
adenine transport via proton symport (reversible) | H+ [extracellular] + Adenine [extracellular] <=> H+ [cytoplasm] + Adenine [cytoplasm] | several | - | - | -
L-arginine transport in via proton symport | H+ [extracellular] + L-Arginine [extracellular] => H+ [cytoplasm] + L-Arginine [cytoplasm] | several | - | - | -
Cobalt transport via ABC system | ATP [cytoplasm] + H2O [cytoplasm] + Co2+ [extracellular] => H+ [cytoplasm] + ADP [cytoplasm] + Phosphate [cytoplasm] + Co2+ [cytoplasm] | several | - | MG179 and MG180 and MG181 | -
CO2 transporter via diffusion | CO2 [extracellular] <=> CO2 [cytoplasm] | several | - | none (spontaneous) | -
Dinucleoside transport (dATP) | dATP [extracellular] => dATP [cytoplasm] | several | - | - | -
L-glutamate transport in/out via proton symporter | H+ [extracellular] + L-Glutamate [extracellular] <=> H+ [cytoplasm] + L-Glutamate [cytoplasm] | several | - | - | -
glycerol transport | Glycerol [cytoplasm] <=> Glycerol [extracellular] | several | - | MG033 | -
Nucleoside transport (GTP) | GTP [extracellular] => GTP [cytoplasm] | several | - | - | -
L-histidine transport in via proton symport | H+ [extracellular] + L-Histidine [extracellular] => H+ [cytoplasm] + L-Histidine [cytoplasm] | several | - | - | -
L-isoleucine transport in via proton symport | H+ [extracellular] + L-Isoleucine [extracellular] => H+ [cytoplasm] + L-Isoleucine [cytoplasm] | several | - | - | -
L-lysine transport out via proton antiport | H+ [extracellular] + L-Lysine [cytoplasm] <=> H+ [cytoplasm] + L-Lysine [extracellular] | several | - | - | -
L-proline transport in via proton symport | H+ [extracellular] + L-Proline [extracellular] => H+ [cytoplasm] + L-Proline [cytoplasm] | several | - | - | -
putrescine transport in via proton symport, reversible | H+ [extracellular] + Putrescine [extracellular] <=> H+ [cytoplasm] + Putrescine [cytoplasm] | several | - | MG226 and MG225 | -
putrescine/ornithine antiporter | Putrescine [extracellular] + L-Ornithine [cytoplasm] <=> Putrescine [cytoplasm] + L-Ornithine [extracellular] | several | - | MG226 | -
L-valine transport in via proton symport | H+ [extracellular] + L-Valine [extracellular] => H+ [cytoplasm] + L-Valine [cytoplasm] | several | - | - | -
Nicotinic acid uptake | Nicotinate [extracellular] => Nicotinate [cytoplasm] | several | - | - | -
ammonia transport via diffusion | Ammonium [extracellular] <=> Ammonium [cytoplasm] | several | - | none (spontaneous) | -

Subsystem: Transport, extracellular